De Novo Triacylglycerol Biosynthesis TG(19:0/i-22:0/i-24:0) (SMP0101754, PW102794)

Organism: Mus musculus
Category: Metabolite Pathway / Metabolic
Propagated by homology from SMP0033571

Summary
A triglyceride (TG, triacylglycerol, TAG, or triacylglyceride) is an ester derived from glycerol and three fatty acids. Triglycerides are the main constituents of body fat in humans and other animals, as well as vegetable fat. They are also present in the blood to enable the bidirectional transference of adipose fat and blood glucose from the liver, and are a major component of human skin oils (Wikipedia). De novo biosynthesis of triglycerides is also known as the phosphatidic acid pathway, and it is mainly associated with the liver and adipose tissue. All membrane-localized enzymes are coloured dark green in the image. First, dihydroxyacetone phosphate (or glycerone phosphate) from glycolysis is used by the cytosolic enzyme glycerol-3-phosphate dehydrogenase [NAD(+)] to synthesize sn-glycerol 3-phosphate. Second, the mitochondrial outer membrane enzyme glycerol-3-phosphate acyltransferase esterifies an acyl-group to the sn-1 position of sn-glycerol 3-phosphate to form 1-acyl-sn-glycerol 3-phosphate (lysophosphatidic acid or LPA). The next three steps are localized to the endoplasmic reticulum membrane. The enzyme 1-acyl-sn-glycerol-3-phosphate acyltransferase converts LPA into phosphatidic acid (1,2-diacyl-sn-glycerol 3-phosphate) by esterifying an acyl-group to the sn-2 position of the glycerol backbone. Next, magnesium-dependent phosphatidate phosphatase catalyzes the conversion of phosphatidic acid into diacylglycerol. Last, the enzyme diacylglycerol O-acyltransferase synthesizes triacylglycerol from diacylglycerol and a fatty acyl-CoA.

Reactions
1. NADH + Dihydroxyacetone phosphate + Hydrogen Ion => NAD + Glycerol 3-phosphate; enzyme: Glycerol-3-phosphate dehydrogenase [NAD(+)], cytoplasmic (Gpd1)
2. Nonadecanoyl-CoA + Glycerol 3-phosphate => Coenzyme A + LPA(19:0/0:0); enzyme: Glycerol-3-phosphate acyltransferase 1, mitochondrial (Gpam)
3. Transport: LPA(19:0/0:0) [Mitochondrial Outer Membrane] => LPA(19:0/0:0) [Endoplasmic Reticulum Membrane]
4. Isodocosanoyl-CoA + LPA(19:0/0:0) => Coenzyme A + PA(19:0/i-22:0); enzyme: 1-acyl-sn-glycerol-3-phosphate acyltransferase beta (Agpat2)
5. PA(19:0/i-22:0) + Water => DG(19:0/i-22:0/0:0) + Phosphate; enzyme: Phosphatidate phosphatase LPIN1 (Lpin1)
6. Isotetracosanoyl-CoA + DG(19:0/i-22:0/0:0) => Coenzyme A + TG(19:0/i-22:0/i-24:0); enzyme: Diacylglycerol O-acyltransferase 1 (Dgat1)

Linked pathways
Glycolysis via Dihydroxyacetone phosphate

Proteins
Diacylglycerol O-acyltransferase 1 (Dgat1, Q9Z2A7); Glycerol-3-phosphate acyltransferase 1, mitochondrial (Gpam, Q61586); Phosphatidate phosphatase LPIN1 (Lpin1, Q91ZP3); 1-acyl-sn-glycerol-3-phosphate acyltransferase beta (Agpat2, Q8K3K7); Glycerol-3-phosphate dehydrogenase [NAD(+)], cytoplasmic (Gpd1, P13707)

Metabolites
Coenzyme A; DG(19:0/i-22:0/0:0); Dihydroxyacetone phosphate; Glycerol 3-phosphate; Hydrogen Ion; Isodocosanoyl-CoA; Isotetracosanoyl-CoA; LPA(19:0/0:0); NAD; NADH; Nonadecanoyl-CoA; PA(19:0/i-22:0); Phosphate; TG(19:0/i-22:0/i-24:0); Water

References
PMID 8944226, PMID 3027100, PMID 3755721, PMID 3015943, PMID 11792863, PMID 11138012, PMID 16141072